One subsystem of SRR9222242.asm1 (Gibbons-Lab/2021_microbiome_course_data), a genome-scale metabolic model of an organism or community that the file does not name: 15 reactions and 14 genes.
The model file names no subsystems; reactions are grouped by the subsystem or pathway that their identifiers have in BiGG, VMH, KEGG or MetaCyc, so a group may be only a fragment of its pathway.

1. N-acetylglucosamine kinase, EC 2.7.1.59
   N-Acetyl-D-glucosamine + ATP -> N-Acetyl-D-glucosamine 6-phosphate + ADP + H+  (cytosol)
   Genes: k141_107_99 or k141_113_46 or k141_29_17

2. Murein D,D-endopeptidase (murein4px4px4p) (periplasm)
   H2O + Three disacharide linked murein units (tetrapeptide crosslinked tetrapeptide (A2pm->D-ala) & tetrapeptide corsslinked tetrapeptide (A2pm->D-ala)) (middle of chain) -> Three disacharide linked murein units (tetrapeptide crosslinked tetrapeptide (A2pm->D-ala), one uncrosslinked tetrapaptide) (middle of chain)  (periplasm)

3. Murein lytic transglycosylase (murein4px4p4p) (periplasm)
   Three disacharide linked murein units (tetrapeptide crosslinked tetrapeptide (A2pm->D-ala), one uncrosslinked tetrapaptide) (middle of chain) -> N-Acetyl-D-glucosamine(anhydrous)N-Acetylmuramyl-tetrapeptide + Two disacharide linked murein units, tetrapeptide corsslinked tetrapeptide (A2pm->D-ala) (middle of chain)  (periplasm)
   Genes: k141_79_111 or k141_79_151

4. N-Acetyl-D-glucosamine(anhydrous)N-Acetylmuramyl-tetrapeptide amidase (periplasm)
   N-Acetyl-D-glucosamine(anhydrous)N-Acetylmuramyl-tetrapeptide + H2O -> L-alanine-D-glutamate-meso-2,6-diaminoheptanedioate-D-alanine + N-Acetyl-D-glucosamine(anhydrous)N-Acetylmuramic acid  (periplasm)
   Genes: k141_107_209

5. Tetrapeptide (LalaDgluMdapDala) transport via ABC system (periplasm)
   L-alanine-D-glutamate-meso-2,6-diaminoheptanedioate-D-alanine [periplasm] + ATP [cytosol] + H2O [cytosol] -> L-alanine-D-glutamate-meso-2,6-diaminoheptanedioate-D-alanine [cytosol] + ADP [cytosol] + H+ [cytosol] + Phosphate [cytosol]
   Genes: k141_79_159 or (k141_79_159 and k141_98_164) or (k141_98_166 and k141_98_167) or (k141_5_8 and k141_98_166 and k141_98_167) or (k141_98_162 and k141_98_166 and k141_98_167)

6. UDP-N-acetylmuramate:L-alanyl-gamma-D-glutamyl-meso-diaminopimelate-D-alanine ligase
   L-alanine-D-glutamate-meso-2,6-diaminoheptanedioate-D-alanine + ATP + UDP-N-acetylmuramate -> ADP + H+ + Phosphate + UDP-N-acetylmuramoyl-L-alanyl-D-gamma-glutamyl-meso-2,6-diaminopimelate-D-alanine  (cytosol)
   Genes: k141_113_43 or k141_79_109

7. UDP-N-acetylmuramoyl-L-alanyl-D-gamma-glutamyl-meso-2,6-diaminopimelate-D-alanine L,D-carboxypeptidase
   H2O + UDP-N-acetylmuramoyl-L-alanyl-D-gamma-glutamyl-meso-2,6-diaminopimelate-D-alanine -> D-Alanine + UDP-N-acetylmuramoyl-L-alanyl-D-gamma-glutamyl-meso-2,6-diaminopimelate  (cytosol)

8. Murein D,D-endopeptidase (murein4px4p) (periplasm)
   H2O + Two disacharide linked murein units, tetrapeptide corsslinked tetrapeptide (A2pm->D-ala) (middle of chain) -> Two linked disacharide tetrapeptide murein units (uncrosslinked, middle of chain)  (periplasm)

9. Murein lytic transglycosylase (murein4p4p) (periplasm)
   Two linked disacharide tetrapeptide murein units (uncrosslinked, middle of chain) -> 2 N-Acetyl-D-glucosamine(anhydrous)N-Acetylmuramyl-tetrapeptide  (periplasm)
   Genes: k141_79_111 or k141_79_151

10. Murein L,D-endopeptidase (murein5px3p) (periplasm)
   H2O + Two disacharide linked murein units, pentapeptide corsslinked tripeptide (A2pm->A2pm) (middle of chain) -> Two linked disacharide pentapeptide and tripeptide murein units (uncrosslinked, middle of chain)  (periplasm)

11. Murein lytic transglycosylase (murein4p3p) (periplasm)
   Two linked disacharide tetrapeptide and tripeptide murein units (uncrosslinked, middle of chain) -> N-Acetyl-D-glucosamine(anhydrous)N-Acetylmuramyl-tripeptide + N-Acetyl-D-glucosamine(anhydrous)N-Acetylmuramyl-tetrapeptide  (periplasm)
   Genes: k141_79_111 or k141_79_151

12. N-Acetyl-D-glucosamine(anhydrous)N-Acetylmuramyl-tripeptide amidase (periplasm)
   N-Acetyl-D-glucosamine(anhydrous)N-Acetylmuramyl-tripeptide + H2O -> L-alanine-D-glutamate-meso-2,6-diaminoheptanedioate + N-Acetyl-D-glucosamine(anhydrous)N-Acetylmuramic acid  (periplasm)
   Genes: k141_107_209

13. Tripeptide (LalaDgluMdap) transport via ABC system (periplasm)
   L-alanine-D-glutamate-meso-2,6-diaminoheptanedioate [periplasm] + ATP [cytosol] + H2O [cytosol] -> L-alanine-D-glutamate-meso-2,6-diaminoheptanedioate [cytosol] + ADP [cytosol] + H+ [cytosol] + Phosphate [cytosol]
   Genes: k141_79_159 or (k141_79_159 and k141_98_164) or (k141_98_166 and k141_98_167) or (k141_5_8 and k141_98_166 and k141_98_167)

14. UDP-N-acetylmuramate:L-alanyl-gamma-D-glutamyl-meso-diaminopimelate ligase
   L-alanine-D-glutamate-meso-2,6-diaminoheptanedioate + ATP + UDP-N-acetylmuramate -> ADP + H+ + Phosphate + UDP-N-acetylmuramoyl-L-alanyl-D-gamma-glutamyl-meso-2,6-diaminopimelate  (cytosol)
   Genes: k141_113_43 or k141_79_109

15. Murein lytic transglycosylase (murein3p3p) (periplasm)
   Two linked disacharide tripeptide murein units (uncrosslinked, middle of chain) -> 2 N-Acetyl-D-glucosamine(anhydrous)N-Acetylmuramyl-tripeptide  (periplasm)
   Genes: k141_79_111 or k141_79_151

Genes: k141_79_159, k141_98_164, k141_98_166, k141_98_167, k141_5_8, k141_98_162, k141_107_99, k141_113_46, k141_29_17, k141_107_209, k141_79_111, k141_79_151, k141_113_43, k141_79_109

Subsystem: Murein Recycling